One subsystem of AGORA2 Staphylococcus aureus LVP2, a genome-scale metabolic model of Staphylococcus aureus LVP2, version 2.01: 24 reactions and 20 genes.

1. 4-amino-4-deoxychorismate synthase, EC 2.6.1.85
   chorismate + L-glutamine => 4-amino-4-deoxychorismate + L-glutamate  (cytosol)
   Genes: 1278072.4.752_21.peg or 1278072.4.753_22.peg

2. 4-aminobenzoate synthase, EC 4.1.3.38
   4-amino-4-deoxychorismate => 4-Aminobenzoate + proton + Pyruvate  (cytosol)
   Genes: 1278072.4.753_22.peg or 1278072.4.754.peg

3. dihydropteroate synthase, EC 2.5.1.15
   2-Amino-4-hydroxy-6-hydroxymethyl-7,8-dihydropteridine + 4-Aminobenzoate => Dihydropteroate + Water  (cytosol)
   Genes: G349_RS0114915

4. dihydrofolate synthase, EC 6.3.2.12
   ATP + Dihydropteroate + L-glutamate => ADP + 7,8-Dihydrofolate + proton + hydrogenphosphate  (cytosol)
   Genes: 1278072.4.350_11_19.peg

5. dihydrofolate reductase, EC 1.5.1.3
   7,8-Dihydrofolate + Nicotinamide adenine dinucleotide phosphate <=> Folate + Nicotinamide adenine dinucleotide phosphate - reduced  (cytosol)
   Genes: G349_RS0108755 or G349_RS0110115

6. Dihydrofolate Reductase, EC 1.5.1.3
   7,8-Dihydrofolate + proton + Nicotinamide adenine dinucleotide phosphate - reduced <=> Nicotinamide adenine dinucleotide phosphate + 5,6,7,8-Tetrahydrofolate  (cytosol)
   Genes: 1278072.4.1606_12.peg or 1278072.4.1860_12.peg

7. TetrahydrofolateL-glutamate gamma-ligase (ADP-forming), EC 6.3.2.17
   ATP + L-glutamate + 5,6,7,8-Tetrahydrofolate => ADP + proton + hydrogenphosphate + Tetrahydrofolyl-[Glu](2)  (cytosol)
   Genes: 1278072.4.350_11_19.peg

8. Formate-Tetrahydrofolate Ligase, EC 6.3.2.17
   ATP + Formate + 5,6,7,8-Tetrahydrofolate => 10-Formyltetrahydrofolate + ADP + hydrogenphosphate  (cytosol)
   Genes: G349_RS0112025

9. Folylpolyglutamate Synthetase (10Fthf), EC 6.3.2.17
   10-Formyltetrahydrofolate + ATP + 4 L-glutamate => 10-formyltetrahydrofolate-[Glu](5) + ADP + 3 Water + proton + hydrogenphosphate  (cytosol)
   Genes: G349_RS0101885 and G349_RS0101885

10. Methenyltetrahydrofolate Cyclohydrolase, EC 3.5.4.9
   Water + 5,10-Methenyltetrahydrofolate <=> 10-Formyltetrahydrofolate + proton  (cytosol)
   Genes: G349_RS0112025 or (G349_RS0107145 and G349_RS0107145)

11. dihydropteroate synthase, EC 2.5.1.15
   2-Amino-4-hydroxy-6-hydroxymethyl-7,8-dihydropteridine diphosphate + 4-Aminobenzoate => Dihydropteroate + Diphosphate  (cytosol)
   Genes: 1278072.4.2673.peg

12. alkaline phosphatase (Dihydroneopterin), EC 3.1.3.1
   7,8-dihydroneopterin 3-triphosphate(4-) + 3 Water => Dihydroneopterin + 2 proton + 3 hydrogenphosphate  (cytosol)
   Genes: G349_RS0103260

13. dihydroneopterin aldolase, EC 4.1.2.25
   Dihydroneopterin => 2-Amino-4-hydroxy-6-hydroxymethyl-7,8-dihydropteridine + glycolaldehyde  (cytosol)
   Genes: 1278072.4.2672_7.peg

14. 2-amino-4-hydroxy-6-hydroxymethyldihydropteridine diphosphokinase, EC 2.7.6.3
   2-Amino-4-hydroxy-6-hydroxymethyl-7,8-dihydropteridine + ATP => 2-Amino-4-hydroxy-6-hydroxymethyl-7,8-dihydropteridine diphosphate + AMP + proton  (cytosol)
   Genes: 1278072.4.2671.peg

15. Meso-diaminopimelate D-dehydrogenase, EC 1.4.1.16
   meso-2,6-Diaminoheptanedioate + Water + Nicotinamide adenine dinucleotide phosphate <=> proton + L-2-Amino-6-oxopimelate + Nicotinamide adenine dinucleotide phosphate - reduced + Ammonium  (cytosol)
   Genes: 1278072.4.1633.peg

16. Dihydroneopterin triphosphate pyrophosphatase, EC 3.6.1.-
   7,8-dihydroneopterin 3-triphosphate(4-) + Water => Dihydroneopterin monophosphate + proton + Diphosphate  (cytosol)

17. Dihydroneopterin monophosphate dephosphorylase, EC 3.6.1.-
   Dihydroneopterin monophosphate + Water => Dihydroneopterin + hydrogenphosphate  (cytosol)

18. 5-Formethyltetrahydrofolate Cyclo-Ligase, EC 6.3.3.2
   5-formyltetrahydrofolate(2-) + ATP => ADP + 5,10-Methenyltetrahydrofolate + hydrogenphosphate  (cytosol)
   Genes: G349_RS0105720

19. Methylenetetrahydrofolate Dehydrogenase (NADP), EC 1.5.1.5
   5,10-Methylenetetrahydrofolate + Nicotinamide adenine dinucleotide phosphate <=> 5,10-Methenyltetrahydrofolate + Nicotinamide adenine dinucleotide phosphate - reduced  (cytosol)
   Genes: G349_RS0107145 and G349_RS0107145

20. methylenetetrahydrofolate reductase NADPH2, EC 1.5.1.20
   5-Methyltetrahydrofolate + Nicotinamide adenine dinucleotide phosphate <=> 2 proton + 5,10-Methylenetetrahydrofolate + Nicotinamide adenine dinucleotide phosphate - reduced  (cytosol)
   Genes: G349_RS0113900

21. GTP 7, 8-8, 9-Dihydrolase, EC 3.5.4.16
   GTP + Water => Formamidopyrimidine nucleoside triphosphate  (cytosol)
   Genes: G349_RS0101260

22. Formamidopyrimidine Nucleoside Triphosphate 7, 8-8, 9-Dihydrolase, EC 3.5.4.16
   Formamidopyrimidine nucleoside triphosphate + Water => 2,5-Diaminopyrimidine nucleoside triphosphate + Formate + proton  (cytosol)
   Genes: G349_RS0101260

23. GTP 7, 8-8, 9-Dihydrolase, EC 3.5.4.16
   2,5-Diaminopyrimidine nucleoside triphosphate => 2,5-Diamino-6-(5-triphosphoryl-3,4-trihydroxy-2-oxopentyl)- amino-4-oxopyrimidine  (cytosol)
   Genes: G349_RS0101260

24. 2-Amino-4-Hydroxy-6- (Erythro-1, 2, 3-Trihydroxypropyl) Dihydropteridine Triphosphate 7, 8-8, 9-Dihydrolase, EC 3.5.4.16
   7,8-dihydroneopterin 3-triphosphate(4-) + Water => 2,5-Diamino-6-(5-triphosphoryl-3,4-trihydroxy-2-oxopentyl)- amino-4-oxopyrimidine  (cytosol)
   Genes: G349_RS0101260

Subsystem: Folate metabolism